Phospholipid Biosynthesis CL(15:0cycw5/15:0cycw5/16:1(9Z)/16:1(9Z)) (SMP0642958)

Organism: Pseudomonas aeruginosa
Category: Metabolite Pathway / Metabolic
Propagated by homology from SMP0001084

Summary:
Phospholipids are membrane components in E. coli. The major phospholipids of E. coli are phosphatidylethanolamine, phosphatidylglycerol, and cardiolipin. All phospholipids contain sn-glycerol-3-phosphate esterified with fatty acids at the sn-1 and sn-2 positions. The reaction starts from a glycerone phosphate (dihydroxyacetone phosphate) produced in glycolysis. The glycerone phosphate is transformed into an sn-glycerol 3-phosphate (glycerol 3 phosphate) by NADPH-driven glycerol-3-phosphate dehydrogenase. sn-Glycerol 3-phosphate is transformed to a 1-acyl-sn-glycerol 3-phosphate (lysophosphatidic acid). This can be achieved by an sn-glycerol-3-phosphate acyltransferase that interacts either with a long-chain acyl-CoA or with an acyl-[acp]. The 1-acyl-sn-glycerol 3-phosphate is transformed into a 1,2-diacyl-sn-glycerol 3-phosphate (phosphatidic acid) through a 1-acylglycerol-3-phosphate O-acyltransferase. This compound is then converted into a CPD-diacylglycerol through a CTP phosphatidate cytididyltransferase. CPD-diacylglycerol can be transformed either into an L-1-phosphatidylserine or an L-1-phosphatidylglycerol-phosphate through a phosphatidylserine synthase or a phosphatidylglycerophosphate synthase, respectively. The L-1-phosphatidylserine transforms into L-1-phosphatidylethanolamine through a phosphatidylserine decarboxylase. On the other hand, L-1-phosphatidylglycerol-phosphate gets transformed into an L-1-phosphatidyl-glycerol through a phosphatidylglycerophosphatase. These 2 products combine to produce a cardiolipin and an ethanolamine. The L-1 phosphatidyl-glycerol can also interact with cardiolipin synthase resulting in a glycerol and a cardiolipin.